One subsystem of AGORA2 Escherichia coli DEC1C, a genome-scale metabolic model of Escherichia coli DEC1C, version 2.01: 31 reactions and 46 genes.

1. 5-dehydro-D-gluconate reductase, EC 1.1.1.69
   5-Dehydro-D-gluconate + H+ + NADPH <=> D-gluconate + NADP+  (cytosol)
   Genes: BC57_RS08035 or WP_000998695.1

2. Gluconate dehydratase, EC 4.2.1.39
   D-gluconate => 2-Dehydro-3-deoxy-D-gluconate + H2O  (cytosol)
   Genes: WP_001273783.1

3. gluconokinase, EC 2.7.1.12
   ATP + D-gluconate => 6-Phospho-D-gluconate + ADP + H+  (cytosol)
   Genes: (BC57_RS08025 or WP_000108320.1 or BC57_RS05360) or (BC57_RS08025 or WP_000108320.1 or BC57_RS05360)

4. 6-phosphogluconate dehydratase, EC 4.2.1.12
   6-Phospho-D-gluconate => 2-Dehydro-3-deoxy-D-gluconate 6-phosphate + H2O  (cytosol)
   Genes: 868135.3.2311_2.peg

5. 2-dehydro-3-deoxy-phosphogluconate aldolase, EC 4.1.2.14
   2-Dehydro-3-deoxy-D-gluconate 6-phosphate => Glyceraldehyde 3-phosphate + Pyruvate  (cytosol)

6. 2-Deoxy-D-ribose-5-phosphate acetaldehyde-lyase, EC 4.1.2.4
   2-deoxy-D-ribose 5-phosphate(2-) <=> Acetaldehyde + Glyceraldehyde 3-phosphate  (cytosol)
   Genes: BC57_RS00135

7. Transaldolase, EC 2.2.1.2
   Glyceraldehyde 3-phosphate + Sedoheptulose 7-phosphate <=> D-Erythrose 4-phosphate + D-Fructose 6-phosphate  (cytosol)
   Genes: 868135.3.154_41.peg or 868135.3.3078_41.peg

8. Sedoheptulose 1,7-bisphosphate D-glyceraldehyde-3-phosphate-lyase, EC 4.1.2.13
   Sedoheptulose 1,7-bisphosphate <=> Dihydroxyacetone phosphate + D-Erythrose 4-phosphate  (cytosol)
   Genes: BC57_RS08805 or BC57_RS12405 or WP_000440775.1

9. Transketolase, EC 2.2.1.1
   D-Erythrose 4-phosphate + D-xylulose 5-phosphate(2-) <=> D-Fructose 6-phosphate + Glyceraldehyde 3-phosphate  (cytosol)
   Genes: 868135.3.3079_42.peg or 868135.3.3441_42.peg or 868135.3.4674_42.peg

10. D-xylulose-5-phosphate:thiamin diphosphate glycolaldehydetransferase
   H+ + Thiamine diphosphate + D-xylulose 5-phosphate(2-) <=> alpha,beta-Dihydroxyethyl-ThDP + Glyceraldehyde 3-phosphate  (cytosol)
   Genes: WP_000006814.1

11. Transketolase, EC 2.2.1.1
   alpha-D-Ribose 5-phosphate + D-xylulose 5-phosphate(2-) <=> Glyceraldehyde 3-phosphate + Sedoheptulose 7-phosphate  (cytosol)
   Genes: 868135.3.3079_42.peg or 868135.3.3441_42.peg or 868135.3.4674_42.peg

12. ATPSedoheptulose 7-phosphate 1-phosphotransferase, EC 2.7.1.11
   ATP + Sedoheptulose 7-phosphate => ADP + H+ + Sedoheptulose 1,7-bisphosphate  (cytosol)
   Genes: BC57_RS02575

13. Phosphogluconate Dehydrogenase, EC 1.1.1.351, 1.1.1.44
   6-Phospho-D-gluconate + NADP+ => CO2 + NADPH + D-ribulose 5-phosphate(2-)  (cytosol)
   Genes: 868135.3.2550_18.peg

14. Ribulose 5-Phosphate 3-Epimerase, EC 5.1.3.1
   D-ribulose 5-phosphate(2-) <=> D-xylulose 5-phosphate(2-)  (cytosol)
   Genes: BC57_RS05615 or WP_000816280.1

15. Ribose-5-Phosphate Isomerase, EC 5.3.1.6
   alpha-D-Ribose 5-phosphate <=> D-ribulose 5-phosphate(2-)  (cytosol)

16. Deoxyribokinase, EC 2.7.1.15
   ATP + 2-deoxy-D-ribose => 2-deoxy-D-ribose 5-phosphate(2-) + ADP + H+  (cytosol)
   Genes: BC57_RS03470 or WP_001339851.1 or WP_000196715.1

17. 2-Deoxy-D-Ribose 1-Phosphate 1, 5-Phosphomutase Ec:5.4.2.7
   2-Deoxy-D-ribose 1-phosphate <=> 2-deoxy-D-ribose 5-phosphate(2-)  (cytosol)
   Genes: (BC57_RS00125 or WP_000816471.1 or WP_000090650.1) or BC57_RS01055

18. glucose 6-phosphate dehydrogenase
   D-Glucose 6-phosphate + NADP+ => 6-phospho-D-glucono-1,5-lactone + H+ + NADPH  (cytosol)
   Genes: BC57_RS13840 or WP_000301727.1

19. 6-Phosphogluconolactonase, EC 3.1.1.31
   6-phospho-D-glucono-1,5-lactone + H2O => 6-Phospho-D-gluconate + H+  (cytosol)
   Genes: 868135.3.862_32.peg

20. Glucose dehydrogenase (ubiquinone-8 as acceptor), periplasmatic
   D-glucose [periplasm] + H2O [periplasm] + Ubiquinone-8 [cytosol] => D-gluconate [periplasm] + H+ [periplasm] + Ubiquinol-8 [cytosol]

21. beta-D-Glucose:quinone 1-oxoreductase (menaquinone)
   beta D-glucose + Menaquinone 8 <=> Gluconolactone + Menaquinol 8  (cytosol)
   Genes: 868135.3.279_17.peg

22. beta-D-Glucose:quinone 1-oxoreductase (ubiquinone), irreversible
   beta D-glucose + Ubiquinone-8 => Gluconolactone + Ubiquinol-8  (cytosol)
   Genes: 868135.3.279_17.peg

23. ATP:Sedoheptulose 1-Phosphotransferase, EC 2.7.1.3
   Sedoheptulose + ATP <=> Sedoheptulose 1-phosphate + ADP + H+  (cytosol)
   Genes: BC57_RS02215

24. L-idonate 5-dehydrogenase, EC 1.1.1.264
   5-Dehydro-D-gluconate + H+ + NADH <=> L-Idonate + NAD+  (cytosol)
   Genes: (BC57_RS08030 or WP_001197411.1) or (BC57_RS08030 or WP_001197411.1)

25. L-indonate 5-dehydrogenase (NADP), EC 1.1.1.264
   5-Dehydro-D-gluconate + H+ + NADPH => L-Idonate + NADP+  (cytosol)
   Genes: (BC57_RS08030 or WP_001197411.1) or (BC57_RS08030 or WP_001197411.1)

26. Phosphopentomutase, EC 5.4.2.-, 5.4.2.2, 5.4.2.7
   alpha-D-Ribose 1-phosphate <=> alpha-D-Ribose 5-phosphate  (cytosol)
   Genes: (BC57_RS00125 or WP_000816471.1 or WP_000090650.1) or (BC57_RS16720 or WP_000775765.1) or BC57_RS01055

27. Phosphoribosylpyrophosphate Synthetase, EC 2.7.6.1
   ATP + alpha-D-Ribose 5-phosphate <=> AMP + H+ + 5-Phospho-alpha-D-ribose 1-diphosphate  (cytosol)
   Genes: (BC57_RS17550 or WP_001298109.1) or WP_000226819.1

28. Ribokinase, EC 2.7.1.15
   ATP + D-ribose => ADP + H+ + alpha-D-Ribose 5-phosphate  (cytosol)
   Genes: WP_000196715.1 or WP_001339851.1 or BC57_RS03470

29. D-Ribulokinase, EC 2.7.1.47
   ATP + D-ribulose => ADP + H+ + D-ribulose 5-phosphate(2-)  (cytosol)
   Genes: (BC57_RS23195 or WP_000951866.1) or (BC57_RS12370 or WP_001195612.1)

30. L-ribulokinase (L-ribulose), EC 2.7.1.16
   ATP + L-Ribulose => ADP + H+ + L-Ribulose 5-phosphate  (cytosol)
   Genes: BC57_RS23195 or WP_000951866.1

31. Xylulokinase, EC 2.7.1.17
   ATP + D-xylulose => ADP + H+ + D-xylulose 5-phosphate(2-)  (cytosol)
   Genes: BC57_RS04675 or BC57_RS12475

Genes: BC57_RS08035, WP_000998695.1, BC57_RS03470, WP_001339851.1, WP_000196715.1, BC57_RS00135, 868135.3.2311_2.peg, BC57_RS08805, BC57_RS12405, WP_000440775.1, BC57_RS13840, WP_000301727.1, WP_001273783.1, 868135.3.2550_18.peg, BC57_RS08025, WP_000108320.1, BC57_RS05360, 868135.3.279_17.peg, BC57_RS02215, BC57_RS08030, WP_001197411.1, BC57_RS02575, 868135.3.862_32.peg, BC57_RS00125, WP_000816471.1, WP_000090650.1, BC57_RS16720, WP_000775765.1, BC57_RS01055, BC57_RS17550, WP_001298109.1, WP_000226819.1, BC57_RS23195, WP_000951866.1, BC57_RS12370, WP_001195612.1, BC57_RS05615, WP_000816280.1, 868135.3.154_41.peg, 868135.3.3078_41.peg, WP_000006814.1, 868135.3.3079_42.peg, 868135.3.3441_42.peg, 868135.3.4674_42.peg, BC57_RS04675, BC57_RS12475

Subsystem: Pentose phosphate pathway